Geraniol degradation in Micrococcus luteus (strain ATCC 4698 / DSM 20030 / JCM 1464 / NBRC 3333 / NCIMB 9278 / NCTC 2665 / VKM Ac-2230)
Subsystem of Path2Models BMID000000140451, a genome-scale metabolic model of Micrococcus luteus (strain ATCC 4698 / DSM 20030 / JCM 1464 / NBRC 3333 / NCIMB 9278 / NCTC 2665 / VKM Ac-2230). It holds 2 reactions and 2 genes.
The model assigns no subsystems; reactions are grouped by the KEGG pathway of their KEGG reaction, so a group may be only a fragment of its pathway. Arrows are two-way because the pipeline did not curate directions.

reaction | equation | compartment | EC | gene rule | PMID
R08092 | FADH2 + (2E)-5-methylhexa-2,4-dienoyl-CoA <=> 5-methylhex-4-enoyl-CoA + FAD | intracellular | 1.3.99.- | Mlut_02820 | -
3-hydroxy-5-methylhex-4-enoyl-CoA hydro-lyase | H2O + (2E)-5-methylhexa-2,4-dienoyl-CoA <=> 3-hydroxy-5-methylhex-4-enoyl-CoA | intracellular | 4.2.1.-, 4.2.1.17 | Mlut_02830 | -